pfal (Chenmengpin/computational-biology): Aminosugar Metabolism
Organism: Plasmodium falciparum 3D7
3 reactions and 3 genes.

reaction | equation | compartment | EC | gene rule | PMID
ACGAM6PS: N-acetylglucosamine-6-phosphatesynthase | Acetyl-CoA + D-Glucosamine6-phosphate <=> N-Acetyl-D-glucosamine6-phosphate + CoenzymeA + H+ | cytosol | 2.3.1.4 | - | -
ACGAMPM: phosphoacetylglucosamine mutase | N-Acetyl-D-glucosamine6-phosphate <=> N-Acetyl-D-glucosamine1-phosphate | cytosol | 5.4.2.3 | PAGM | -
UAGDP: UDP-N-acetylglucosamine diphosphorylase | N-Acetyl-D-glucosamine1-phosphate + H+ + UTP => Diphosphate + UDP-N-acetyl-D-glucosamine | cytosol | 2.7.7.23 | PF3D7_1343600 or PF3D7_0517500 | -